Inositol phosphate metabolism in Hoylesella enoeca
Subsystem of 76123.5 (emmamglass/PATHGENN), a genome-scale metabolic model of Hoylesella enoeca. It holds 3 reactions and 3 genes.
The model file names no subsystems; reactions are grouped by the subsystem or pathway that their identifiers have in BiGG, VMH, KEGG or MetaCyc, so a group may be only a fragment of its pathway.
Identifiers like bcr:BCAH187_A3622 are KEGG genes, often of other species, which seem to stand in for this genome's matching genes.

1. scyllo-inositol:NADP+ oxidoreductase (rxn16801_c), EC 1.1.1.-, 1.1.1.371
   scyllo-Inositol + NADP <=> 2-Inosose + NADPH + H+  (cytosol)
   Genes: bcr:BCAH187_A3622

2. Scyllo-Inositol:Nad+ Oxidoreductase (rxn16800_c), EC 1.1.1.-, 1.1.1.370
   scyllo-Inositol + NAD <=> NADH + H+ + 2-Inosose  (cytosol)
   Genes: psac:PSM36_1243

3. Inositol-1,3,4,5-Tetrakisphosphate 3-Phosphatase (rxn17854_c), EC 3.1.3.62
   Inositol 1,3,4,5-tetrakisphosphate + H2O <=> Ins(1,4,5)P3 + Phosphate  (cytosol)
   Genes: fpp:FPB0191_00112